One subsystem of Methylococcus capsulatus str. Bath (ModelSEED/ProjectNotebooks), a genome-scale metabolic model of Methylococcus capsulatus str. Bath: 3 reactions and 3 genes.
The model file names no subsystems; reactions are grouped by the subsystem or pathway that their identifiers have in BiGG, VMH, KEGG or MetaCyc, so a group may be only a fragment of its pathway.

1. L-Glutamate racemase, EC 5.1.1.3
   L-Glutamate <-> D-Glutamate  (cytosol)
   Genes: peg_511

2. UDP-N-acetylmuramoyl-L-alanine:D-glutamate ligase(ADP-forming), EC 6.3.2.9
   ATP + UDP-N-acetylmuramoyl-L-alanine + D-Glutamate -> ADP + H+ + Phosphate + UDP-N-acetylmuramoyl-L-alanyl-D-glutamate  (cytosol)
   Genes: peg_2370

3. UDP-N-acetylmuramate:L-alanine ligase (ADP-forming), EC 6.3.2.8
   ATP + UDP-MurNAc + L-Alanine -> ADP + H+ + Phosphate + UDP-N-acetylmuramoyl-L-alanine  (cytosol)
   Genes: peg_2367

Subsystem: D-Glutamine and D-glutamate metabolism